Lactobacillus salivarius JCM1046 (Tjmoutinho/Lactobacillus): Folate biosynthesis
Organism: Ligilactobacillus salivarius
7 reactions and 3 genes.
The model file names no subsystems; reactions are grouped by the subsystem or pathway that their identifiers have in BiGG, VMH, KEGG or MetaCyc, so a group may be only a fragment of its pathway.

1. GTP 8,9-hydrolase (rxn00302_c), EC 3.5.4.16
   H2O + GTP -> Formamidopyrimidine nucleoside triphosphate  (cytosol)
   Genes: 1624_._19_._peg_._925

2. formamidopyrimidine nucleoside triphosphate amidohydrolase (rxn03419_c), EC 3.5.4.16
   H2O + Formamidopyrimidine nucleoside triphosphate <-> Formate + H+ + 2,5-Diaminopyrimidine nucleoside triphosphate  (cytosol)
   Genes: 1624_._19_._peg_._925

3. 2,5-Diaminopyrimidine nucleoside triphosphate mutase (rxn03421_c), EC 3.5.4.16
   2,5-Diaminopyrimidine nucleoside triphosphate <-> 2,5-Diamino-6-(5'-triphosphoryl-3',4'-trihydroxy-2'-oxopentyl)- amino-4-oxopyrimidine  (cytosol)
   Genes: 1624_._19_._peg_._925

4. 2-Amino-4-hydroxy-6-(erythro-1,2,3-trihydroxypropyl) dihydropteridine triphosphate hydrolase (rxn03174_c), EC 3.5.4.16
   2,5-Diamino-6-(5'-triphosphoryl-3',4'-trihydroxy-2'-oxopentyl)- amino-4-oxopyrimidine -> H2O + 7,8-Dihydroneopterin 3'-triphosphate  (cytosol)
   Genes: 1624_._19_._peg_._925

5. 2-Amino-4-hydroxy-6-(erythro-1,2,3-trihydroxypropyl) dihydropteridine triphosphate phosphohydrolase (alkaline optimum) (rxn03167_c), EC 3.1.3.1
   3 H2O + 7,8-Dihydroneopterin 3'-triphosphate -> 3 Phosphate + 3 H+ + Dihydroneopterin  (cytosol)
   Genes: 1624_._19_._peg_._1290

6. 7,8-dihydropteroate:L-glutamate ligase (ADP-forming) (rxn01603_c), EC 6.3.2.12, 6.3.2.17
   ATP + L-Glutamate + Dihydropteroate -> ADP + Phosphate + H+ + Dihydrofolate  (cytosol)
   Genes: 1624_._19_._peg_._1040 and 1624_._19_._peg_._1040

7. Tetrahydrofolate:L-glutamate gamma-ligase (ADP-forming) (rxn00689_c), EC 6.3.2.17
   ATP + L-Glutamate + Tetrahydrofolate -> ADP + Phosphate + H+ + THF-L-glutamate  (cytosol)
   Genes: 1624_._19_._peg_._1040 and 1624_._19_._peg_._1040